AGORA2 Lachnoanaerobaculum saburreum DSM 3986: Valine, leucine, and isoleucine metabolism
Organism: Lachnoanaerobaculum saburreum DSM 3986
24 reactions and 16 genes.
Reactions are grouped by the subsystem they have in other AGORA2 strains.

- (R)-2,3-Dihydroxy-3-methylpentanoate + NADP+ <=> (R)-3-Hydroxy-3-methyl-2-oxopentanoate + H+ + NADPH in the cytoplasm. (R)-2,3-Dihydroxy-3-methylpentanoate:NADP+ oxidoreductase (EC 1.1.1.86), encoded by HMPREF0381_RS07335.
- (S)-2-Aceto-2-hydroxybutanoate <=> (R)-3-Hydroxy-3-methyl-2-oxopentanoate in the cytoplasm. (S)-2-Aceto-2-hydroxybutanoate isomerase (EC 1.1.1.86, 5.4.99.3), encoded by HMPREF0381_RS07335.
- 2 isobutyryl-CoA(4-) + O2 => 2 2-Methylprop-2-enoyl-CoA + 2 H2O in the cytoplasm. acyl-CoA dehydrogenase (Isobutiryl-CoA) (EC 1.3.8.1), encoded by HMPREF0381_RS13095.
- (R)-2,3-Dihydroxy-3-methylbutanoate => 3-methyl-2-oxobutanoate + H2O in the cytoplasm. dihydroxy-acid dehydratase (2,3-dihydroxy-3-methylbutanoate) (EC 4.2.1.9), encoded by HMPREF0381_RS02250 or HMPREF0381_RS07645.
- 3-Carboxy-3-hydroxy-4-methylpentanoate + CoA + H+ <=> 3-methyl-2-oxobutanoate + Acetyl-CoA + H2O in the cytoplasm. 3-methyl-2-oxobutanoate synthase (EC 2.3.3.13, 4.1.3.12), encoded by HMPREF0381_RS02660.
- 2-Oxoglutarate + L-valine <=> 3-methyl-2-oxobutanoate + L-glutamate in the cytoplasm. Valine Transaminase (EC 2.6.1.42, 2.6.1.6), encoded by HMPREF0381_RS08970.
- 2-Oxoglutarate + L-isoleucine <=> 3-methyl-2-oxopentanoate + L-glutamate in the cytoplasm. Isoleucine Transaminase (EC 2.6.1.42), encoded by HMPREF0381_RS08970.
- 3-methyl-2-oxopentanoate + CoA + NAD+ => 2-methylbutanoyl-CoA(4-) + CO2 + NADH in the cytoplasm. 2-oxoisovalerate dehydrogenase (acylating; 3-methyl-2-oxopentanoate) (EC 1.2.1.25), no gene assigned.
- 2 2-methylbutanoyl-CoA(4-) + O2 => 2 2-methylcrotonoyl-CoA(4-) + 2 H2O in the cytoplasm. (S)-2-methylbutanoyl-CoA:oxygen 2,3-oxidoreductase (EC 1.3.8.1), encoded by HMPREF0381_RS13095.
- 2-Oxoglutarate + L-leucine <=> 4-methyl-2-oxopentanoate + L-glutamate in the cytoplasm. Leucine Transaminase (EC 2.6.1.42, 2.6.1.6, 2.6.1.67), encoded by HMPREF0381_RS08970.
- 4-methyl-2-oxopentanoate + CoA + NAD+ <=> CO2 + Isovaleryl-CoA + NADH in the cytoplasm. 2-oxoisovalerate dehydrogenase (acylating; 4-methyl-2-oxopentaoate) (EC 1.2.1.25), no gene assigned.
- (R)-2,3-Dihydroxy-3-methylpentanoate => 3-methyl-2-oxopentanoate + H2O in the cytoplasm. Dihydroxy-acid dehydratase (2,3-dihydroxy-3-methylpentanoate) (EC 4.2.1.9), encoded by HMPREF0381_RS02250 or HMPREF0381_RS07645.
- 3-hydroxy-2-methylpropanoate + NAD+ => 2-methyl-3-oxopropanoate + H+ + NADH in the cytoplasm. 3 hydroxyisobutyrate dehydrogenase (EC 1.1.1.31), encoded by HMPREF0381_RS03355 or HMPREF0381_RS05650.
- 3-Carboxy-2-hydroxy-4-methylpentanoate + NAD+ <=> 3-Carboxy-4-methyl-2-oxopentanoate + H+ + NADH in the cytoplasm. 3-isopropylmalate dehydrogenase (EC 1.1.1.85), encoded by HMPREF0381_RS02245.
- 3-Carboxy-2-hydroxy-4-methylpentanoate <=> 2-Isopropylmaleate + H2O in the cytoplasm. 3-isopropylmalate dehydratase (EC 4.2.1.33), encoded by HMPREF0381_RS09535 or HMPREF0381_RS09540 or (HMPREF0381_RS09535 and HMPREF0381_RS09540).
- 2-Isopropylmaleate + H2O <=> 3-Carboxy-3-hydroxy-4-methylpentanoate in the cytoplasm. 2-isopropylmalate hydratase (EC 4.2.1.33), encoded by HMPREF0381_RS09535 or HMPREF0381_RS09540 or (HMPREF0381_RS09535 and HMPREF0381_RS09540).
- (R)-2,3-Dihydroxy-3-methylbutanoate + NADP+ <=> (S)-2-Acetolactate + H+ + NADPH in the cytoplasm. ketol-acid reductoisomerase (2,3-dihydroxy-3-methylbutanoate) (EC 1.1.1.86), encoded by HMPREF0381_RS07335.
- (S)-2-Acetolactate + Thiamine diphosphate <=> Hydroxy ethyl Thiamin diphosphate + Pyruvate in the cytoplasm. 2-Acetolactate pyruvate-lyase (carboxylating) (EC 2.2.1.6), encoded by HMPREF0381_RS07340 and HMPREF0381_RS02255.
- 2-Oxobutanoate + Hydroxy ethyl Thiamin diphosphate <=> (S)-2-Aceto-2-hydroxybutanoate + Thiamine diphosphate in the cytoplasm. (S)-2-Aceto-2-hydroxybutanoate pyruvate-lyase (carboxylating) (EC 2.2.1.6), encoded by HMPREF0381_RS07340 and HMPREF0381_RS02255.
- H+ + Pyruvate + Thiamine diphosphate => CO2 + Hydroxy ethyl Thiamin diphosphate in the cytoplasm. pyruvatethiamin diphosphate acetaldehydetransferase (EC 2.2.1.6), encoded by HMPREF0381_RS07340 and HMPREF0381_RS02255.
- (S)-2-Acetolactate <=> 2-Oxo-3-hydroxyisovalerate in the cytoplasm. (S)-2-Acetolactate isomerase (EC 5.4.99.3, 1.1.1.86), encoded by HMPREF0381_RS07335.
- (R)-2,3-Dihydroxy-3-methylbutanoate + NADP+ <=> 2-Oxo-3-hydroxyisovalerate + H+ + NADPH in the cytoplasm. ketol-acid reductoisomerase (2,3-dihydroxy-3-methylbutanoate) (EC 1.1.1.86), encoded by HMPREF0381_RS07335.
- 2-methylacetoacetyl-CoA(4-) + CoA => Acetyl-CoA + Propanoyl-CoA in the cytoplasm. 2-Methylacetyl-CoA thiolase (EC 2.3.1.16), encoded by HMPREF0381_RS03345.
- Acetoacetate + Succinyl-CoA <=> Acetoacetyl-CoA + Succinate in the cytoplasm. 3-oxoacid CoA-transferase (Succinyl-CoA: acetoacetate) (EC 2.8.3.5), encoded by HMPREF0381_RS03335 and HMPREF0381_RS03340.

Genes: HMPREF0381_RS07335, HMPREF0381_RS02660, HMPREF0381_RS07340, HMPREF0381_RS02255, HMPREF0381_RS13095, HMPREF0381_RS02250, HMPREF0381_RS07645, HMPREF0381_RS03355, HMPREF0381_RS05650, HMPREF0381_RS08970, HMPREF0381_RS02245, HMPREF0381_RS09535, HMPREF0381_RS09540, HMPREF0381_RS03345, HMPREF0381_RS03335, HMPREF0381_RS03340